One subsystem of AGORA2 Enterococcus faecalis ERV103, a genome-scale metabolic model of Enterococcus faecalis ERV103, version 2.01: 3 reactions and 6 genes.

- H2O + Trimetaphosphate ⇌ H+ + triphosphate(5-) in the cytosol. Trimetaphosphate hydrolase, encoded by WP_002389647.1.
- ATP + Dephospho-CoA + H+ ⇌ Adenine + 2-(5-triphosphoribosyl)-3-dephospho-CoA in the cytosol. triphosphoribosyl-dephospho-CoA synthase, encoded by WP_002356624.1 or HMPREF1328_RS06590 or HMPREF1328_RS10960 or WP_002379040.1.
- H2O + Peptide-L-methionine + Oxidized thioredoxin ⇌ Peptide-L-methionine (R)-S-oxide + Reduced thioredoxin in the cytosol. Peptide-methionine thioredoxin-disulfide S-oxidoreductase, encoded by HMPREF1328_RS10430.

Subsystem: Others